A KEGG organism pathway
Organism: Lactococcus lactis subsp. cremoris MG1363 (Prokaryotes > Bacteria > Bacilli > Lactococcus)
The steps and any description are KEGG's general ones. This genome's genes are matched to them by orthology.

Reaction sequence 1
Step 1: Chorismate => Anthranilate. Chorismate + Ammonia <=> Anthranilate + Pyruvate + H2O (R00985, EC 4.1.3.27). Catalysed by anthranilate synthase component I: trpE (llmg_1030); anthranilate synthase component II: trpG (llmg_1031). Alternatively: Chorismate + L-Glutamine <=> Anthranilate + Pyruvate + L-Glutamate (R00986, EC 4.1.3.27). Catalysed by anthranilate synthase component I: trpE; anthranilate synthase component II: trpG.
Step 2: Anthranilate <=> N-(5-Phospho-D-ribosyl)anthranilate. N-(5-Phospho-D-ribosyl)anthranilate + Diphosphate <=> Anthranilate + 5-Phospho-alpha-D-ribose 1-diphosphate (R01073, EC 2.4.2.18). Catalysed by anthranilate phosphoribosyltransferase: trpD (llmg_1032).
Step 3: N-(5-Phospho-D-ribosyl)anthranilate <=> 1-(2-Carboxyphenylamino)-1-deoxy-D-ribulose 5-phosphate (R03509, EC 5.3.1.24). Catalysed by phosphoribosylanthranilate isomerase: trpF (llmg_1039).
Step 4: 1-(2-Carboxyphenylamino)-1-deoxy-D-ribulose 5-phosphate <=> Indoleglycerol phosphate. 1-(2-Carboxyphenylamino)-1-deoxy-D-ribulose 5-phosphate <=> Indoleglycerol phosphate + CO2 + H2O (R03508, EC 4.1.1.48). Catalysed by indole-3-glycerol phosphate synthase: trpC (llmg_1038).
Step 5: Indoleglycerol phosphate <=> L-Tryptophan. L-Serine + Indoleglycerol phosphate <=> L-Tryptophan + D-Glyceraldehyde 3-phosphate + H2O (R02722, EC 4.2.1.20). Catalysed by tryptophan synthase alpha chain: trpA (llmg_1042); tryptophan synthase beta chain: trpB (llmg_1041).

Reaction sequence 2 (genes listed for only part of it)
Step 1: Phosphoenolpyruvate + D-Erythrose 4-phosphate => 2-Dehydro-3-deoxy-D-arabino-heptonate 7-phosphate. Phosphoenolpyruvate + D-Erythrose 4-phosphate + H2O <=> 2-Dehydro-3-deoxy-D-arabino-heptonate 7-phosphate + Orthophosphate (R01826, EC 2.5.1.54). Catalysed by 3-deoxy-7-phosphoheptulonate synthase: aroF (llmg_0125), aroH (llmg_1227).
Step 2: 2-Dehydro-3-deoxy-D-arabino-heptonate 7-phosphate => 3-Dehydroquinate. 2-Dehydro-3-deoxy-D-arabino-heptonate 7-phosphate <=> 3-Dehydroquinate + Orthophosphate (R03083, EC 4.2.3.4). Catalysed by 3-dehydroquinate synthase: aroB (llmg_1938).
Step 3: 3-Dehydroquinate <=> 3-Dehydroshikimate. 3-Dehydroquinate <=> 3-Dehydroshikimate + H2O (R03084, EC 4.2.1.10). Catalysed by 3-dehydroquinate dehydratase I: aroD (llmg_0782).
Step 4: 3-Dehydroshikimate <=> Shikimate. Reaction R02413. No gene is listed for this step.
Step 5: Shikimate => Shikimate 3-phosphate. ATP + Shikimate <=> ADP + Shikimate 3-phosphate (R02412, EC 2.7.1.71). Catalysed by shikimate kinase: aroK (llmg_1925).
Step 6: Shikimate 3-phosphate <=> 5-O-(1-Carboxyvinyl)-3-phosphoshikimate. Phosphoenolpyruvate + Shikimate 3-phosphate <=> Orthophosphate + 5-O-(1-Carboxyvinyl)-3-phosphoshikimate (R03460, EC 2.5.1.19). Catalysed by 3-phosphoshikimate 1-carboxyvinyltransferase: aroA (llmg_1926).
Step 7: 5-O-(1-Carboxyvinyl)-3-phosphoshikimate => Chorismate. 5-O-(1-Carboxyvinyl)-3-phosphoshikimate <=> Chorismate + Orthophosphate (R01714, EC 4.2.3.5). Catalysed by chorismate synthase: aroC (llmg_1934).

Reaction sequence 3
Step 1: Chorismate <=> Prephenate (R01715, EC 5.4.99.5). Catalysed by chorismate mutase: llmg_2481.
Step 2: Prephenate => Phenylpyruvate. Prephenate <=> Phenylpyruvate + H2O + CO2 (R01373, EC 4.2.1.51). Catalysed by prephenate dehydratase: pheA (llmg_1924).
Step 3: Phenylpyruvate <=> L-Phenylalanine. L-Phenylalanine + 2-Oxoglutarate <=> Phenylpyruvate + L-Glutamate (R00694, EC 2.6.1.9). Catalysed by histidinol-phosphate aminotransferase: hisC (llmg_1298).

Reaction sequence 4
Step 1: Chorismate <=> Prephenate. Reaction R01715 (llmg_2481), as in step 1 of reaction sequence 3.
Step 2: Prephenate <=> 3-(4-Hydroxyphenyl)pyruvate. Prephenate + NAD+ <=> 3-(4-Hydroxyphenyl)pyruvate + CO2 + NADH + H+ (R01728, EC 1.3.1.12). Catalysed by prephenate dehydrogenase: tyrA (llmg_1927).
Step 3: 3-(4-Hydroxyphenyl)pyruvate <=> L-Tyrosine. L-Tyrosine + 2-Oxoglutarate <=> 3-(4-Hydroxyphenyl)pyruvate + L-Glutamate (R00734, EC 2.6.1.9). Catalysed by histidinol-phosphate aminotransferase: hisC.

Further reactions
* L-Arogenate => L-Phenylalanine. L-Arogenate <=> L-Phenylalanine + H2O + CO2 (R00691, EC 4.2.1.51). Catalysed by prephenate dehydratase: pheA.
* Indoleglycerol phosphate <=> Indole. Indoleglycerol phosphate <=> Indole + D-Glyceraldehyde 3-phosphate (R02340, EC 4.2.1.20). Catalysed by tryptophan synthase alpha chain: trpA; tryptophan synthase beta chain: trpB.
* Indole => L-Tryptophan. L-Serine + Indole <=> L-Tryptophan + H2O (R00674, EC 4.2.1.20). Catalysed by tryptophan synthase alpha chain: trpA; tryptophan synthase beta chain: trpB.

The pathway described above: Phenylalanine, tyrosine and tryptophan biosynthesis - Lactococcus lactis subsp. cremoris MG1363
KEGG pathway llm00400
Class: Metabolism > Amino acid metabolism

Modules complete in this genome
* Tryptophan biosynthesis, chorismate => tryptophan (M00023)
